One subsystem of BiGGr 562_63041, a genome-scale metabolic model of Escherichia coli (genome 562.63041): 268 reactions and 9 genes (part 2 of 2).
The model file names no subsystems; reactions are grouped by the subsystem or pathway that their identifiers have in BiGG, VMH, KEGG or MetaCyc, so a group may be only a fragment of its pathway.

135. N-Acetyl-D-glucosamine transport via diffusion (extracellular to periplasm)
   N-acetyl-D-glucosamine [extracellular space] <-> N-acetyl-D-glucosamine [periplasm]
   Genes: AOPENELP_03482 or AOPENELP_02815 or AOPENELP_02399 or AOPENELP_01548

136. L-methionine transport via diffusion (extracellular to periplasm)
   L-methionine [extracellular space] <-> L-methionine [periplasm]
   Genes: AOPENELP_03482 or AOPENELP_02815 or AOPENELP_02399 or AOPENELP_01548

137. mannitol transport via diffusion (extracellular to periplasm)
   D-mannitol [extracellular space] <-> D-mannitol [periplasm]
   Genes: AOPENELP_02399 or AOPENELP_01548 or AOPENELP_03482 or AOPENELP_02815

138. glucose 6-phosphate transport via diffusion (extracellular to periplasm)
   D-glucopyranose 6-phosphate(2-) [extracellular space] <-> D-glucopyranose 6-phosphate(2-) [periplasm]
   Genes: AOPENELP_03482 or AOPENELP_02815 or AOPENELP_02399 or AOPENELP_01548

139. sodium transport via diffusion (extracellular to periplasm)
   sodium(1+) [extracellular space] <-> sodium(1+) [periplasm]
   Genes: AOPENELP_03482 or AOPENELP_02815 or AOPENELP_02399 or AOPENELP_01548

140. molybdate transport via diffusion (extracellular to periplasm)
   molybdate [extracellular space] <-> molybdate [periplasm]
   Genes: AOPENELP_03482 or AOPENELP_02815 or AOPENELP_02399 or AOPENELP_01548

141. nickel transport via diffusion (extracellular to periplasm)
   nickel(2+) [extracellular space] <-> nickel(2+) [periplasm]
   Genes: AOPENELP_03482 or AOPENELP_02815 or AOPENELP_02399 or AOPENELP_01548

142. Nicotinic acid transport via diffusion (extracellular to periplasm)
   nicotinate [extracellular space] <-> nicotinate [periplasm]
   Genes: AOPENELP_03482 or AOPENELP_02815 or AOPENELP_02399 or AOPENELP_01548

143. ammonia transport via diffusion (extracellular to periplasm)
   ammonium [extracellular space] <-> ammonium [periplasm]
   Genes: AOPENELP_02399 or AOPENELP_01548 or AOPENELP_03482 or AOPENELP_02815

144. hydrogen peroxide transport via diffusion (external)
   hydrogen peroxide [extracellular space] <-> hydrogen peroxide [periplasm]
   Genes: AOPENELP_03482 or AOPENELP_02815 or AOPENELP_02399 or AOPENELP_01548

145. adenine transport via diffusion (extracellular to periplasm)
   adenine [extracellular space] <-> adenine [periplasm]
   Genes: AOPENELP_03482 or AOPENELP_02815 or AOPENELP_02399 or AOPENELP_01548

146. arsenite transport via diffusion (extracellular to periplasm)
   arsenite(3-) [extracellular space] <-> arsenite(3-) [periplasm]
   Genes: AOPENELP_03482 or AOPENELP_02815 or AOPENELP_02399 or AOPENELP_01548

147. agmatine transport via diffusion (extracellular to periplasm)
   agmatinium(2+) [extracellular space] <-> agmatinium(2+) [periplasm]
   Genes: AOPENELP_03482 or AOPENELP_02815 or AOPENELP_02399 or AOPENELP_01548

148. L-alanine transport via diffusion (extracellular to periplasm)
   L-alanine [extracellular space] <-> L-alanine [periplasm]
   Genes: AOPENELP_03482 or AOPENELP_02399 or AOPENELP_01548 or AOPENELP_02815

149. beta-alanine transport via diffusion (extracellular to periplasm)
   beta-alanine [extracellular space] <-> beta-alanine [periplasm]
   Genes: AOPENELP_03482 or AOPENELP_02815 or AOPENELP_02399 or AOPENELP_01548

150. D-Alanine transport via diffusion (extracellular to periplasm)
   D-alanine [extracellular space] <-> D-alanine [periplasm]
   Genes: AOPENELP_03482 or AOPENELP_02815 or AOPENELP_02399 or AOPENELP_01548

151. 2-O-alpha-mannosyl-D-glycerate transport via diffusion (extracellular to periplasm)
   2-(alpha-D-mannosyl)-D-glycerate [extracellular space] <-> 2-(alpha-D-mannosyl)-D-glycerate [periplasm]
   Genes: AOPENELP_03482 or AOPENELP_02815 or AOPENELP_02399 or AOPENELP_01548

152. AMP transport via diffusion (extracellular to periplasm)
   adenosine 5'-monophosphate(2-) [extracellular space] <-> adenosine 5'-monophosphate(2-) [periplasm]
   Genes: AOPENELP_01548 or AOPENELP_03482 or AOPENELP_02815 or AOPENELP_02399

153. D-fructuronate transport via diffusion (extracellular)
   D-fructofuranuronate [extracellular space] <-> D-fructofuranuronate [periplasm]
   Genes: AOPENELP_03482 or AOPENELP_02815 or AOPENELP_02399 or AOPENELP_01548

154. L-arabinose transport via diffusion (extracellular to periplasm)
   aldehydo-L-arabinose [extracellular space] <-> aldehydo-L-arabinose [periplasm]
   Genes: AOPENELP_03482 or AOPENELP_02815 or AOPENELP_02399 or AOPENELP_01548

155. L-arginine transport via diffusion (extracellular to periplasm)
   L-argininium(1+) [extracellular space] <-> L-argininium(1+) [periplasm]
   Genes: AOPENELP_03482 or AOPENELP_02815 or AOPENELP_02399 or AOPENELP_01548

156. L-ascorbate transport via diffusion (extracellular to periplasm)
   L-ascorbic acid [extracellular space] <-> L-ascorbic acid [periplasm]
   Genes: AOPENELP_03482 or AOPENELP_02815 or AOPENELP_02399 or AOPENELP_01548

157. D-glycerate transport via diffusion (extracellular to periplasm)
   D-glycerate [extracellular space] <-> D-glycerate [periplasm]
   Genes: AOPENELP_03482 or AOPENELP_02815 or AOPENELP_02399 or AOPENELP_01548

158. Butyrate transport via diffusion (extracellular to periplasm)
   butyrate [extracellular space] <-> butyrate [periplasm]
   Genes: AOPENELP_03482 or AOPENELP_02815 or AOPENELP_02399 or AOPENELP_01548

159. choline transport via diffusion (extracellular to periplasm)
   choline [extracellular space] <-> choline [periplasm]
   Genes: AOPENELP_03482 or AOPENELP_02815 or AOPENELP_02399 or AOPENELP_01548

160. S-methyl-L-methionine transport via diffusion (extracellular to periplasm)
   S-methyl-L-methionine [extracellular space] <-> S-methyl-L-methionine [periplasm]
   Genes: AOPENELP_03482 or AOPENELP_02815 or AOPENELP_02399 or AOPENELP_01548

161. iron (III) transport via diffusion (extracellular to periplasm)
   iron(3+) [extracellular space] <-> iron(3+) [periplasm]
   Genes: AOPENELP_03482 or AOPENELP_02815 or AOPENELP_02399 or AOPENELP_01548

162. magnesium (Mg+2) transport via diffusion (extracellular to periplasm)
   magnesium(2+) [extracellular space] <-> magnesium(2+) [periplasm]
   Genes: AOPENELP_03482 or AOPENELP_02815 or AOPENELP_02399 or AOPENELP_01548

163. zinc (Zn+2) transport via diffusion (extracellular to periplasm)
   zinc(2+) [extracellular space] <-> zinc(2+) [periplasm]
   Genes: AOPENELP_03482 or AOPENELP_02815 or AOPENELP_02399 or AOPENELP_01548

164. cadmium (Cd+2) transport via diffusion (extracellular to periplasm)
   cadmium(2+) [extracellular space] <-> cadmium(2+) [periplasm]
   Genes: AOPENELP_03482 or AOPENELP_02815 or AOPENELP_02399 or AOPENELP_01548

165. CO2 transport via diffusion (extracellular to periplasm)
   CO2 [extracellular space] <-> CO2 [periplasm]
   Genes: AOPENELP_03482 or AOPENELP_02815 or AOPENELP_02399 or AOPENELP_01548

166. L-carnitine transport via diffusion (extracellular to periplasm)
   (R)-carnitine [extracellular space] <-> (R)-carnitine [periplasm]
   Genes: AOPENELP_03482 or AOPENELP_02815 or AOPENELP_02399 or AOPENELP_01548

167. cobalt (Co+2) transport via diffusion (extracellular to periplasm)
   cobalt(2+) [extracellular space] <-> cobalt(2+) [periplasm]
   Genes: AOPENELP_03482 or AOPENELP_02815 or AOPENELP_02399 or AOPENELP_01548

168. deoxyinosine transport via diffusion (extracellular to periplasm)
   2'-deoxyinosine [extracellular space] <-> 2'-deoxyinosine [periplasm]
   Genes: AOPENELP_03482 or AOPENELP_02815 or AOPENELP_02399 or AOPENELP_01548

169. dIMP transport via diffusion (extracellular to periplasm)
   2'-deoxyinosine 5'-phosphate(2-) [extracellular space] <-> 2'-deoxyinosine 5'-phosphate(2-) [periplasm]
   Genes: AOPENELP_03482 or AOPENELP_02815 or AOPENELP_02399 or AOPENELP_01548

170. Dimethyl sulfide transport via diffusion (extracellular to periplasm)
   dimethyl sulfide [extracellular space] <-> dimethyl sulfide [periplasm]
   Genes: AOPENELP_03482 or AOPENELP_02815 or AOPENELP_02399 or AOPENELP_01548

171. cytosine transport via diffusion (extracellular to periplasm)
   cytosine [extracellular space] <-> cytosine [periplasm]
   Genes: AOPENELP_03482 or AOPENELP_02815 or AOPENELP_02399 or AOPENELP_01548

172. Cyanate transport via diffusion (extracellular to periplasm)
   cyanate [extracellular space] <-> cyanate [periplasm]
   Genes: AOPENELP_01548 or AOPENELP_03482 or AOPENELP_02815 or AOPENELP_02399

173. mercury (Hg+2) transport via diffusion (extracellular to periplasm)
   mercury(2+) [extracellular space] <-> mercury(2+) [periplasm]
   Genes: AOPENELP_03482 or AOPENELP_02815 or AOPENELP_02399 or AOPENELP_01548

174. xanthosine transport via diffusion (extracellular to periplasm)
   xanthosine [extracellular space] <-> xanthosine [periplasm]
   Genes: AOPENELP_03482 or AOPENELP_02815 or AOPENELP_02399 or AOPENELP_01548

175. L-cysteine transport via diffusion (extracellular to periplasm)
   L-cysteine zwitterion [extracellular space] <-> L-cysteine zwitterion [periplasm]
   Genes: AOPENELP_03482 or AOPENELP_02815 or AOPENELP_02399 or AOPENELP_01548

176. cytidine transport via diffusion (extracellular to periplasm)
   cytidine [extracellular space] <-> cytidine [periplasm]
   Genes: AOPENELP_03482 or AOPENELP_02815 or AOPENELP_02399 or AOPENELP_01548

177. Dihydroxyacetone transport via diffusion (extracellular to periplasm)
   dihydroxyacetone [extracellular space] <-> dihydroxyacetone [periplasm]
   Genes: AOPENELP_03482 or AOPENELP_02815 or AOPENELP_02399 or AOPENELP_01548

178. ethanol transport via diffusion (extracellular to periplasm)
   ethanol [extracellular space] <-> ethanol [periplasm]
   Genes: AOPENELP_03482 or AOPENELP_02815 or AOPENELP_02399 or AOPENELP_01548

179. Decanoate transport via diffusion (extracellular to periplasm)
   decanoate [extracellular space] <-> decanoate [periplasm]
   Genes: AOPENELP_03482 or AOPENELP_02815 or AOPENELP_02399 or AOPENELP_01548

180. acetoacetate transport via diffusion (extracellular to periplasm)
   acetoacetate [extracellular space] <-> acetoacetate [periplasm]
   Genes: AOPENELP_03482 or AOPENELP_02815 or AOPENELP_02399 or AOPENELP_01548

181. deoxyguanosine transport via diffusion (extracellular to periplasm)
   2'-deoxyguanosine [extracellular space] <-> 2'-deoxyguanosine [periplasm]
   Genes: AOPENELP_03482 or AOPENELP_02815 or AOPENELP_02399 or AOPENELP_01548

182. h2s transport via diffusion (extracellular to periplasm)
   hydrogen sulfide [extracellular space] <-> hydrogen sulfide [periplasm]
   Genes: AOPENELP_02399 or AOPENELP_01548 or AOPENELP_03482 or AOPENELP_02815

183. tyramine transport via diffusion (extracellular to periplasm)
   tyraminium [extracellular space] <-> tyraminium [periplasm]
   Genes: AOPENELP_03482 or AOPENELP_02815 or AOPENELP_02399 or AOPENELP_01548

184. CMP transport via diffusion (extracellular to periplasm)
   cytidine 5'-monophosphate(2-) [extracellular space] <-> cytidine 5'-monophosphate(2-) [periplasm]
   Genes: AOPENELP_03482 or AOPENELP_02815 or AOPENELP_02399 or AOPENELP_01548

185. dUMP transport via diffusion (extracellular to periplasm)
   dUMP(2-) [extracellular space] <-> dUMP(2-) [periplasm]
   Genes: AOPENELP_03482 or AOPENELP_02815 or AOPENELP_02399 or AOPENELP_01548

186. XMP transport via diffusion (extracellular to periplasm)
   5'-xanthylate(2-) [extracellular space] <-> 5'-xanthylate(2-) [periplasm]
   Genes: AOPENELP_03482 or AOPENELP_02815 or AOPENELP_02399 or AOPENELP_01548

187. formaldehyde transport via diffusion (extracellular to periplasm)
   formaldehyde [extracellular space] <-> formaldehyde [periplasm]
   Genes: AOPENELP_03482 or AOPENELP_02815 or AOPENELP_02399 or AOPENELP_01548

188. copper (Cu+2) transport via diffusion (extracellular to periplasm)
   copper(2+) [extracellular space] <-> copper(2+) [periplasm]
   Genes: AOPENELP_02399 or AOPENELP_01548 or AOPENELP_03482 or AOPENELP_02815

189. chloride (Cl-1) transport via diffusion (extracellular to periplasm)
   chloride [extracellular space] <-> chloride [periplasm]
   Genes: AOPENELP_03482 or AOPENELP_02815 or AOPENELP_02399 or AOPENELP_01548

190. D-cysteine transport via diffusion (extracellular to periplasm)
   D-cysteine zwitterion [extracellular space] <-> D-cysteine zwitterion [periplasm]
   Genes: AOPENELP_03482 or AOPENELP_02815 or AOPENELP_02399 or AOPENELP_01548

191. GMP transport via diffusion (extracellular to periplasm)
   guanosine 5'-monophosphate(2-) [extracellular space] <-> guanosine 5'-monophosphate(2-) [periplasm]
   Genes: AOPENELP_01548 or AOPENELP_03482 or AOPENELP_02815 or AOPENELP_02399

192. IMP transport via diffusion (extracellular to periplasm)
   IMP(2-) [extracellular space] <-> IMP(2-) [periplasm]
   Genes: AOPENELP_03482 or AOPENELP_02815 or AOPENELP_02399 or AOPENELP_01548

193. glycero-3-phospho-1-inositol transport via diffusion (extracellular to periplasm)
   1-(sn-glycero-3-O-phosphonato)-1D-myo-inositol [extracellular space] <-> 1-(sn-glycero-3-O-phosphonato)-1D-myo-inositol [periplasm]
   Genes: AOPENELP_03482 or AOPENELP_02815 or AOPENELP_02399 or AOPENELP_01548

194. glycerophoglycerol transport via diffusion (extracellular to periplasm)
   sn-glycero-3-phosphoglycerol(1-) [extracellular space] <-> sn-glycero-3-phosphoglycerol(1-) [periplasm]
   Genes: AOPENELP_03482 or AOPENELP_02815 or AOPENELP_02399 or AOPENELP_01548

195. glycero-3-phosphoethanolamine transport via diffusion (extracellular to periplasm)
   glycerophosphatidylethanolamine [extracellular space] <-> glycerophosphatidylethanolamine [periplasm]
   Genes: AOPENELP_02815 or AOPENELP_02399 or AOPENELP_01548 or AOPENELP_03482

196. glycero-3-phosphocholine transport via diffusion (extracellular to periplasm)
   choline alfoscerate [extracellular space] <-> choline alfoscerate [periplasm]
   Genes: AOPENELP_03482 or AOPENELP_02815 or AOPENELP_02399 or AOPENELP_01548

197. UMP transport via diffusion (extracellular to periplasm)
   uridine 5'-monophosphate(2-) [extracellular space] <-> uridine 5'-monophosphate(2-) [periplasm]
   Genes: AOPENELP_02815 or AOPENELP_02399 or AOPENELP_01548 or AOPENELP_03482

198. D-glucose 1-phosphate transport via diffusion
   D-glucopyranose 1-phosphate(2-) [extracellular space] <-> D-glucopyranose 1-phosphate(2-) [periplasm]
   Genes: AOPENELP_03482 or AOPENELP_02815 or AOPENELP_02399 or AOPENELP_01548

199. shikimate transport via diffusion (extracellular to periplasm)
   shikimate [extracellular space] <-> shikimate [periplasm]
   Genes: AOPENELP_03482 or AOPENELP_02815 or AOPENELP_02399 or AOPENELP_01548

200. Manganese (Mn+2) transport via diffusion (extracellular to periplasm)
   manganese(2+) [extracellular space] <-> manganese(2+) [periplasm]
   Genes: AOPENELP_03482 or AOPENELP_02815 or AOPENELP_02399 or AOPENELP_01548

201. D-galactose 1-phosphate transport via diffusion (extracellular to periplasm)
   alpha-D-galactose 1-phosphate(2-) [extracellular space] <-> alpha-D-galactose 1-phosphate(2-) [periplasm]
   Genes: AOPENELP_03482 or AOPENELP_02815 or AOPENELP_02399 or AOPENELP_01548

202. superoxide anion transport via diffusion (extracellular to periplasm)
   superoxide [extracellular space] <-> superoxide [periplasm]
   Genes: AOPENELP_02399 or AOPENELP_01548 or AOPENELP_03482 or AOPENELP_02815

203. L-homoserine transport via diffusion (extracellular to periplasm)
   L-homoserine [extracellular space] <-> L-homoserine [periplasm]
   Genes: AOPENELP_03482 or AOPENELP_02815 or AOPENELP_02399 or AOPENELP_01548

204. SO2 transport via diffusion (extracellular to periplasm)
   sulfur dioxide [extracellular space] <-> sulfur dioxide [periplasm]
   Genes: AOPENELP_03482 or AOPENELP_02815 or AOPENELP_02399 or AOPENELP_01548

205. dAMP transport via diffusion (extracellular to periplasm)
   2'-deoxyadenosine 5'-monophosphate(2-) [extracellular space] <-> 2'-deoxyadenosine 5'-monophosphate(2-) [periplasm]
   Genes: AOPENELP_03482 or AOPENELP_02815 or AOPENELP_02399 or AOPENELP_01548

206. dCMP transport via diffusion (extracellular to periplasm)
   2'-deoxycytosine 5'-monophosphate(2-) [extracellular space] <-> 2'-deoxycytosine 5'-monophosphate(2-) [periplasm]
   Genes: AOPENELP_03482 or AOPENELP_02815 or AOPENELP_02399 or AOPENELP_01548

207. dGMP transport via diffusion (extracellular to periplasm)
   2'-deoxyguanosine 5'-monophosphate(2-) [extracellular space] <-> 2'-deoxyguanosine 5'-monophosphate(2-) [periplasm]
   Genes: AOPENELP_03482 or AOPENELP_02815 or AOPENELP_02399 or AOPENELP_01548

208. dTMP transport via diffusion (extracellular to periplasm)
   dTMP(2-) [extracellular space] <-> dTMP(2-) [periplasm]
   Genes: AOPENELP_03482 or AOPENELP_02815 or AOPENELP_02399 or AOPENELP_01548

209. O-Acetyl-L-serine transport via diffusion (extracellular to periplasm)
   O-acetyl-L-serine [extracellular space] <-> O-acetyl-L-serine [periplasm]
   Genes: AOPENELP_02399 or AOPENELP_01548 or AOPENELP_03482 or AOPENELP_02815

210. D-alanyl-D-alanine (DalaDala) transport via diffusion (extracellular to periplasm)
   D-alanyl-D-alanine zwitterion [extracellular space] <-> D-alanyl-D-alanine zwitterion [periplasm]
   Genes: AOPENELP_03482 or AOPENELP_02815 or AOPENELP_02399 or AOPENELP_01548

211. Malate transport via diffusion (extracellular to periplasm)
   (S)-malate(2-) [extracellular space] <-> (S)-malate(2-) [periplasm]
   Genes: AOPENELP_03482 or AOPENELP_02815 or AOPENELP_02399 or AOPENELP_01548

212. nitrate transport via diffusion (extracellular to periplasm)
   nitrate [extracellular space] <-> nitrate [periplasm]
   Genes: AOPENELP_02399 or AOPENELP_03482 or AOPENELP_02815 or AOPENELP_01548

213. ribose transport via diffusion (extracellular to periplasm)
   D-ribofuranose [extracellular space] <-> D-ribofuranose [periplasm]
   Genes: AOPENELP_03482 or AOPENELP_02815 or AOPENELP_02399 or AOPENELP_01548

214. Thiamine transport via diffusion (extracellular to periplasm)
   thiamine(1+) [extracellular space] <-> thiamine(1+) [periplasm]
   Genes: AOPENELP_03482 or AOPENELP_02815 or AOPENELP_02399 or AOPENELP_01548

215. L-xylulose transport via diffusion (extracellular to periplasm)
   L-xylulose [extracellular space] <-> L-xylulose [periplasm]
   Genes: AOPENELP_03482 or AOPENELP_02815 or AOPENELP_02399 or AOPENELP_01548

216. Allose transport via diffusion (extracellular to periplasm)
   aldehydo-D-allose [extracellular space] <-> aldehydo-D-allose [periplasm]
   Genes: AOPENELP_02815 or AOPENELP_03482 or AOPENELP_02399 or AOPENELP_01548

217. dihydroxyphenylacetaldehyde transport via diffusion (extracellular to periplasm)
   3,4-dihydroxyphenylacetaldehyde [extracellular space] <-> 3,4-dihydroxyphenylacetaldehyde [periplasm]
   Genes: AOPENELP_03482 or AOPENELP_02815 or AOPENELP_02399 or AOPENELP_01548

218. L-proline transport via diffusion (extracellular to periplasm)
   L-proline [extracellular space] <-> L-proline [periplasm]
   Genes: AOPENELP_02399 or AOPENELP_01548 or AOPENELP_03482 or AOPENELP_02815

219. guanosine transport via diffusion (extracellular to periplasm)
   guanosine [extracellular space] <-> guanosine [periplasm]
   Genes: AOPENELP_03482 or AOPENELP_02815 or AOPENELP_02399 or AOPENELP_01548

220. D-sorbitol transport via diffusion (extracellular to periplasm)
   D-glucitol [extracellular space] <-> D-glucitol [periplasm]
   Genes: AOPENELP_03482 or AOPENELP_02815 or AOPENELP_02399 or AOPENELP_01548

221. formate transport via diffusion (extracellular to periplasm)
   formate [extracellular space] <-> formate [periplasm]
   Genes: AOPENELP_03482 or AOPENELP_02815 or AOPENELP_02399 or AOPENELP_01548

222. alpha-ketoglutarate transport via diffusion (extracellular to periplasm)
   2-oxoglutarate(2-) [extracellular space] <-> 2-oxoglutarate(2-) [periplasm]
   Genes: AOPENELP_03482 or AOPENELP_02815 or AOPENELP_02399 or AOPENELP_01548

223. allantoin transport via diffusion (extracellular to periplasm)
   1-(5-hydroxy-2-oxo-2,3-dihydroimidazol-4-yl)urea [extracellular space] <-> 1-(5-hydroxy-2-oxo-2,3-dihydroimidazol-4-yl)urea [periplasm]
   Genes: AOPENELP_03482 or AOPENELP_02815 or AOPENELP_02399 or AOPENELP_01548

224. L-asparagine transport via diffusion (extracellular to periplasm)
   L-asparagine [extracellular space] <-> L-asparagine [periplasm]
   Genes: AOPENELP_03482 or AOPENELP_02815 or AOPENELP_02399 or AOPENELP_01548

225. propanal transport via diffusion (extracellular to periplasm)
   propanal [extracellular space] <-> propanal [periplasm]
   Genes: AOPENELP_03482 or AOPENELP_02815 or AOPENELP_02399 or AOPENELP_01548

226. calcium (Ca+2) transport via diffusion (extracellular to periplasm), EC 3.6.3.8
   calcium(2+) [extracellular space] <-> calcium(2+) [periplasm]
   Genes: AOPENELP_03482 or AOPENELP_02815 or AOPENELP_02399 or AOPENELP_01548

227. copper (Cu+1) transport via diffusion (extracellular to periplasm)
   copper(1+) [extracellular space] <-> copper(1+) [periplasm]
   Genes: AOPENELP_03482 or AOPENELP_02815 or AOPENELP_02399 or AOPENELP_01548

228. (R)-Propane-1,2-diol transport via diffusion (extracellular to periplasm)
   (R)-propane-1,2-diol [extracellular space] <-> (R)-propane-1,2-diol [periplasm]
   Genes: AOPENELP_03482 or AOPENELP_02815 or AOPENELP_02399 or AOPENELP_01548

229. L-Prolinylglycine transport via diffusion (extracellular to periplasm)
   L-prolinylglycine zwitterion [extracellular space] <-> L-prolinylglycine zwitterion [periplasm]
   Genes: AOPENELP_03482 or AOPENELP_02815 or AOPENELP_02399 or AOPENELP_01548

230. fructose 6-phosphate transport via diffusion (extracellular to periplasm)
   beta-D-fructofuranose 6-phosphate(2-) [extracellular space] <-> beta-D-fructofuranose 6-phosphate(2-) [periplasm]
   Genes: AOPENELP_03482 or AOPENELP_02815 or AOPENELP_02399 or AOPENELP_01548

231. D-glucosamine 6-phosphate transport via diffusion (extracellular to periplasm)
   alpha-D-glucosamine 6-phosphate(1-) [extracellular space] <-> alpha-D-glucosamine 6-phosphate(1-) [periplasm]
   Genes: AOPENELP_03482 or AOPENELP_02815 or AOPENELP_02399 or AOPENELP_01548

232. L-Cysteinylglycine transport via diffusion (extracellular to periplasm)
   L-cysteinylglycine zwitterion [extracellular space] <-> L-cysteinylglycine zwitterion [periplasm]
   Genes: AOPENELP_03482 or AOPENELP_02815 or AOPENELP_02399 or AOPENELP_01548

233. glutathione (ox) transport via diffusion (extracellular to periplasm)
   glutathione disulfide(2-) [extracellular space] <-> glutathione disulfide(2-) [periplasm]
   Genes: AOPENELP_03482 or AOPENELP_02815 or AOPENELP_02399 or AOPENELP_01548

234. glutathione transport via diffusion (extracellular to periplasm)
   glutathionate(1-) [extracellular space] <-> glutathionate(1-) [periplasm]
   Genes: AOPENELP_03482 or AOPENELP_02815 or AOPENELP_02399 or AOPENELP_01548

235. L-galactonate transport via diffusion (extracellular to periplasm)
   L-galactonate [extracellular space] <-> L-galactonate [periplasm]
   Genes: AOPENELP_01548 or AOPENELP_02399 or AOPENELP_02815 or AOPENELP_03482

236. D-Malate transport via diffusion (extracellular to periplasm)
   (R)-malate(2-) [extracellular space] <-> (R)-malate(2-) [periplasm]
   Genes: AOPENELP_02399 or AOPENELP_01548 or AOPENELP_03482 or AOPENELP_02815

237. Orotate transport via diffusion (extracellular to periplasm)
   orotate [extracellular space] <-> orotate [periplasm]
   Genes: AOPENELP_02399 or AOPENELP_02815 or AOPENELP_01548 or AOPENELP_03482

238. 5-Dehydro-D-gluconate transport via diffusion (extracellular to periplasm)
   5-dehydro-D-gluconate [extracellular space] <-> 5-dehydro-D-gluconate [periplasm]
   Genes: AOPENELP_02399 or AOPENELP_03482 or AOPENELP_02815 or AOPENELP_01548

239. tungstate transport via diffusion (extracellular to periplasm)
   tungstate [extracellular space] <-> tungstate [periplasm]
   Genes: AOPENELP_02815 or AOPENELP_01548 or AOPENELP_02399 or AOPENELP_03482

240. 5-Methylthio-D-ribose transport via proton diffusion (extracellular to periplasm)
   S-methyl-5-thio-D-ribofuranose [extracellular space] <-> S-methyl-5-thio-D-ribofuranose [periplasm]
   Genes: AOPENELP_02399 or AOPENELP_02815 or AOPENELP_01548 or AOPENELP_03482

241. propionate transport via diffusion
   propionate [extracellular space] <-> propionate [periplasm]
   Genes: AOPENELP_03482 or AOPENELP_02399 or AOPENELP_02815 or AOPENELP_01548

242. psicoselysine transporter via diffusion (extracellular)
   psicosyllysine(1+) [extracellular space] <-> psicosyllysine(1+) [periplasm]
   Genes: AOPENELP_02815 or AOPENELP_01548 or AOPENELP_02399 or AOPENELP_03482

243. thymine transport via diffusion (extracellular to periplasm)
   thymine [extracellular space] <-> thymine [periplasm]
   Genes: AOPENELP_03482 or AOPENELP_02399 or AOPENELP_01548 or AOPENELP_02815

244. L-alanyl-D-glutamate transport via diffusion (extracellular to periplasm)
   L-alanyl-D-glutamate(1-) [extracellular space] <-> L-alanyl-D-glutamate(1-) [periplasm]
   Genes: AOPENELP_01548 or AOPENELP_02399 or AOPENELP_03482 or AOPENELP_02815

245. 3-hydroxypropionate transport via diffusion (extracellular to periplasm)
   3-hydroxypropionate [extracellular space] <-> 3-hydroxypropionate [periplasm]
   Genes: AOPENELP_02399 or AOPENELP_02815 or AOPENELP_01548 or AOPENELP_03482

246. Minocycline transport via diffusion (extracellular to periplasm)
   minocycline zwitterion [extracellular space] <-> minocycline zwitterion [periplasm]
   Genes: AOPENELP_02399 or AOPENELP_03482 or AOPENELP_02815 or AOPENELP_01548

247. Doxorubicin transport via diffusion (extracellular to periplasm)
   doxorubicin [extracellular space] <-> doxorubicin [periplasm]
   Genes: AOPENELP_02815 or AOPENELP_01548 or AOPENELP_02399 or AOPENELP_03482

248. selenate transport via diffusion (extracellular to periplasm)
   selenate [extracellular space] <-> selenate [periplasm]
   Genes: AOPENELP_02399 or AOPENELP_02815 or AOPENELP_01548 or AOPENELP_03482

249. Methanol transport via diffusion (extracellular to periplasm)
   methanol [extracellular space] <-> methanol [periplasm]
   Genes: AOPENELP_02815 or AOPENELP_02399 or AOPENELP_01548 or AOPENELP_03482

250. Tetracycline transport via diffusion (extracellular to periplasm)
   tetracycline zwitterion [extracellular space] <-> tetracycline zwitterion [periplasm]
   Genes: AOPENELP_02815 or AOPENELP_03482 or AOPENELP_02399 or AOPENELP_01548

251. Chloramphenicol transport via diffusion (extracellular to periplasm)
   chloramphenicol [extracellular space] <-> chloramphenicol [periplasm]
   Genes: AOPENELP_01548 or AOPENELP_02815 or AOPENELP_02399 or AOPENELP_03482

252. L-alanyl-L-glutamate transport via diffusion (extracellular to periplasm)
   L-alanyl-L-glutamate(1-) [extracellular space] <-> L-alanyl-L-glutamate(1-) [periplasm]
   Genes: AOPENELP_02399 or AOPENELP_03482 or AOPENELP_02815 or AOPENELP_01548

253. selenite transport via diffusion (extracellular to periplasm)
   selenite(2-) [extracellular space] <-> selenite(2-) [periplasm]
   Genes: AOPENELP_02399 or AOPENELP_02815 or AOPENELP_01548 or AOPENELP_03482

254. D-tartrate transport via diffusion (extracellular to periplasm)
   D-tartrate(2-) [extracellular space] <-> D-tartrate(2-) [periplasm]
   Genes: AOPENELP_02399 or AOPENELP_01548 or AOPENELP_03482 or AOPENELP_02815

255. Biotin transport via diffusion (extracellular to periplasm)
   biotinate [extracellular space] <-> biotinate [periplasm]
   Genes: AOPENELP_01548 or AOPENELP_02399 or AOPENELP_03482 or AOPENELP_02815

256. arbutin transport via diffusion (extracellular to periplasm)
   hydroquinone O-beta-D-glucopyranoside [extracellular space] -> hydroquinone O-beta-D-glucopyranoside [periplasm]
   Genes: AOPENELP_01548 or AOPENELP_02815 or AOPENELP_02399 or AOPENELP_03482

257. pyridoxal transport via diffusion (extracellular)
   pyridoxal [extracellular space] <-> pyridoxal [periplasm]
   Genes: AOPENELP_01548 or AOPENELP_02815 or AOPENELP_02399 or AOPENELP_03482

258. pyridoxine transport via diffusion (extracellular)
   pyridoxine [extracellular space] <-> pyridoxine [periplasm]
   Genes: AOPENELP_01548 or AOPENELP_02815 or AOPENELP_02399 or AOPENELP_03482

259. D-xylonate transport via diffusion (extracellular)
   D-xylonate [extracellular space] <-> D-xylonate [periplasm]
   Genes: AOPENELP_02399 or AOPENELP_02815 or AOPENELP_01548

260. pyridoxamine transport via diffusion (extracellular)
   pyridoxaminium(1+) [extracellular space] <-> pyridoxaminium(1+) [periplasm]
   Genes: AOPENELP_01548 or AOPENELP_02815 or AOPENELP_02399 or AOPENELP_03482

261. Pseudouridine transport via diffusion (extracellular to periplasm)
   pseudouridine [extracellular space] <-> pseudouridine [periplasm]
   Genes: AOPENELP_02815 or AOPENELP_02399 or AOPENELP_01548 or AOPENELP_03482

262. chitobiose transport via diffusion (extracellular to periplasm)
   N,N'-diacetylchitobiose [extracellular space] <-> N,N'-diacetylchitobiose [periplasm]
   Genes: AOPENELP_01548 or AOPENELP_02815 or AOPENELP_02399 or AOPENELP_03482 or AOPENELP_03122

263. D-carnitine transport via diffusion (extracellular to periplasm)
   (S)-carnitine [extracellular space] <-> (S)-carnitine [periplasm]
   Genes: AOPENELP_02399 or AOPENELP_01548 or AOPENELP_03482 or AOPENELP_02815

264. Cellobiose transport via diffusion (extracellular to periplasm)
   cellobiose [extracellular space] <-> cellobiose [periplasm]
   Genes: AOPENELP_03482 or AOPENELP_02399 or AOPENELP_02815 or AOPENELP_01548

265. uric acid transport
   7H-purine-2,6,8-triol [extracellular space] <-> 7H-purine-2,6,8-triol [periplasm]
   Genes: AOPENELP_01548 or AOPENELP_03482 or AOPENELP_02815 or AOPENELP_02399

266. Fluoride transport via diffusion
   fluoride [periplasm] <-> fluoride [extracellular space]
   Genes: AOPENELP_03482 or AOPENELP_02815 or AOPENELP_01548 or AOPENELP_02399

267. L cystine transport via diffusion extracellular to periplasm
   L-cystine [extracellular space] <-> L-cystine [periplasm]
   Genes: AOPENELP_02815 or AOPENELP_03482 or AOPENELP_02399 or AOPENELP_01548

268. Quinate transport via diffusion (extracellular to periplasm)
   (-)-quinic acid [extracellular space] <-> (-)-quinic acid [periplasm]
   Genes: AOPENELP_01548 or AOPENELP_02399 or AOPENELP_03482 or AOPENELP_02815

Subsystem: Transport, Outer Membrane Porin